A KEGG organism pathway
Organism: Paenibacillus sp. 32O-W (Prokaryotes > Bacteria > Bacilli > Paenibacillus)
Derived from the reference map by orthology, which does not show that the pathway is active here.

[Reaction sequence 1]
1) D-Glucose 1-phosphate => dTDP-glucose. dTTP + D-Glucose 1-phosphate <=> Diphosphate + dTDP-glucose (R02328, EC 2.7.7.24). Catalysed by glucose-1-phosphate thymidylyltransferase: IJ21_05150.
2) dTDP-glucose => dTDP-4-oxo-6-deoxy-D-glucose. dTDP-glucose <=> dTDP-4-oxo-6-deoxy-D-glucose + H2O (R06513, EC 4.2.1.46). Catalysed by dTDP-glucose 4,6-dehydratase: IJ21_05170.
3) dTDP-4-oxo-6-deoxy-D-glucose <=> dTDP-4-dehydro-beta-L-rhamnose (R06514, EC 5.1.3.13). Catalysed by dTDP-4-dehydrorhamnose 3,5-epimerase: IJ21_05160.
4) dTDP-4-dehydro-beta-L-rhamnose => dTDP-L-rhamnose. dTDP-L-rhamnose + NADP+ <=> dTDP-4-dehydro-beta-L-rhamnose + NADPH + H+ (R02777, EC 1.1.1.133). Catalysed by dTDP-4-dehydrorhamnose reductase: IJ21_05180.

[Reaction sequence 2]
1) GDP-mannose => GDP-4-dehydro-6-deoxy-D-mannose. GDP-mannose <=> GDP-4-dehydro-6-deoxy-D-mannose + H2O (R00888, EC 4.2.1.47). Catalysed by GDPmannose 4,6-dehydratase: IJ21_43530.
2) GDP-4-dehydro-6-deoxy-D-mannose => GDP-L-fucose. GDP-L-fucose + NADP+ <=> GDP-4-dehydro-6-deoxy-D-mannose + NADPH + H+ (R05692, EC 1.1.1.271). Catalysed by GDP-L-fucose synthase: IJ21_43540.

[Reaction sequence 3]
1) UDP-N-acetyl-alpha-D-glucosamine <=> UDP-N-acetyl-D-mannosamine (R00420, EC 5.1.3.14). Catalysed by UDP-N-acetylglucosamine 2-epimerase (non-hydrolysing): IJ21_05960.
2) UDP-N-acetyl-D-mannosamine => UDP-N-acetyl-D-mannosaminouronate. UDP-N-acetyl-D-mannosamine + 2 NAD+ + H2O <=> UDP-N-acetyl-D-mannosaminouronate + 2 NADH + 2 H+ (R03317, EC 1.1.1.336). Catalysed by UDP-N-acetyl-D-mannosaminuronic acid dehydrogenase: IJ21_05090.

[Further reactions]
UDP-glucose => UDP-glucuronate. UDP-glucose + H2O + 2 NAD+ <=> UDP-glucuronate + 2 NADH + 2 H+ (R00286, EC 1.1.1.22). Catalysed by UDPglucose 6-dehydrogenase: IJ21_12540, IJ21_43430.
Sedoheptulose 7-phosphate <=> D-glycero-beta-D-manno-Heptose 7-phosphate (R05645, EC 5.3.1.28). Catalysed by D-sedoheptulose 7-phosphate isomerase: IJ21_01400, IJ21_16930.
UDP-N-acetyl-alpha-D-glucosamine => UDP-N-acetyl-2-amino-2-deoxy-D-glucuronate. UDP-N-acetyl-alpha-D-glucosamine + 2 NAD+ + H2O <=> UDP-N-acetyl-2-amino-2-deoxy-D-glucuronate + 2 NADH + 2 H+ (R00421, EC 1.1.1.136). Catalysed by UDP-N-acetyl-D-glucosamine dehydrogenase: IJ21_43850.
UDP-N-acetyl-2-amino-2-deoxy-D-glucuronate => UDP-2-acetamido-2-deoxy-alpha-D-ribo-hex-3-uluronate. UDP-N-acetyl-2-amino-2-deoxy-D-glucuronate + NAD+ <=> UDP-2-acetamido-2-deoxy-alpha-D-ribo-hex-3-uluronate + NADH + H+ (R10140, EC 1.1.1.335). Catalysed by UDP-N-acetyl-2-amino-2-deoxyglucuronate dehydrogenase: IJ21_32520, IJ21_43900.
Sedoheptulose 7-phosphate <=> D-glycero-alpha-D-manno-Heptose 7-phosphate (R09769, EC 5.3.1.28). Catalysed by D-sedoheptulose 7-phosphate isomerase: IJ21_01400, IJ21_16930.
D-Mannose 1-phosphate <=> GDP-mannose. GTP + D-Mannose 1-phosphate <=> Diphosphate + GDP-mannose (R00885, EC 2.7.7.13). Catalysed by mannose-1-phosphate guanylyltransferase: IJ21_24790; mannose-1-phosphate guanylyltransferase: IJ21_43440.
D-Glucose 1-phosphate <=> UDP-glucose. UTP + D-Glucose 1-phosphate <=> Diphosphate + UDP-glucose (R00289, EC 2.7.7.9). Catalysed by UTP--glucose-1-phosphate uridylyltransferase: IJ21_12530, IJ21_43560, IJ21_47010.
N-Acetyl-alpha-D-glucosamine 1-phosphate => UDP-N-acetyl-alpha-D-glucosamine. UTP + N-Acetyl-alpha-D-glucosamine 1-phosphate <=> Diphosphate + UDP-N-acetyl-alpha-D-glucosamine (R00416, EC 2.7.7.23). Catalysed by bifunctional UDP-N-acetylglucosamine pyrophosphorylase / glucosamine-1-phosphate N-acetyltransferase: IJ21_03170.

Name of this pathway: O-Antigen nucleotide sugar biosynthesis - Paenibacillus sp. 32O-W
KEGG pathway pow00541
Class: Metabolism > Glycan biosynthesis and metabolism

[Modules complete in this genome]
dTDP-L-Rha biosynthesis, Glc-1P => dTDP-L-Rha (M00793)
GDP-L-Fuc biosynthesis, GDP-Man => GDP-L-Fuc (M01016)
UDP-ManNAcA biosynthesis, UDP-GlcNAc => UDP-ManNAcA (M01014)
